Path2Models BMID000000140523: Sulfur metabolism
Organism: Corynebacterium diphtheriae (strain ATCC 27012 / C7 (beta))
5 reactions and 8 genes.
The model assigns no subsystems; reactions are grouped by the KEGG pathway of their KEGG reaction, so a group may be only a fragment of its pathway. Arrows are two-way because the pipeline did not curate directions.

- acetate + L-cysteine zwitterion <=> O-acetyl-L-serine zwitterion + hydrogen sulfide in the intracellular. O3-acetyl-L-serine:hydrogen-sulfide 2-amino-2-carboxyethyltransferase (EC 2.5.1.47, 2.5.1.49, 2.5.1.65, 4.2.99.8), encoded by CDC7B_1849 or MetaCyc_GHGE_1901_MONOMER. KEGG R00897.
- CoA + O-acetyl-L-serine zwitterion <=> acetyl-CoA(4-) + L-serine in the intracellular. acetyl-CoA:L-serine O-acetyltransferase (EC 2.3.1.30), encoded by CDC7B_1850 or MetaCyc_GHGE_1902_MONOMER. KEGG R00586.
- H2O + 3'-phosphoadenosine-5'-phosphosulfate <=> adenosine 5'-phosphosulfate + phosphate in the intracellular. 3'-Phospho-5'-adenylyl sulfate 3'-phosphohydrolase (EC 3.1.3.7), encoded by CDC7B_0747. KEGG R00508.
- H(+) + 3'-phosphoadenosine-5'-phosphosulfate + ADP <=> adenosine 5'-phosphosulfate + ATP in the intracellular. ATP:adenylylsulfate 3'-phosphotransferase (EC 2.7.1.25), encoded by CDC7B_0747. KEGG R00509.
- H(+) + hydrogen cyanide + trioxidosulfanidosulfate(1-) <=> H(+) + isothiocyanic acid + HSO(3)(-) in the intracellular. thiosulfate:cyanide sulfurtranserase (EC 2.8.1.1), encoded by MetaCyc_GHGE_620_MONOMER or MetaCyc_GHGE_1302_MONOMER or MetaCyc_GHGE_2128_MONOMER. KEGG R01931.

Genes: CDC7B_1849, MetaCyc_GHGE_1901_MONOMER, CDC7B_1850, MetaCyc_GHGE_1902_MONOMER, CDC7B_0747, MetaCyc_GHGE_620_MONOMER, MetaCyc_GHGE_1302_MONOMER, MetaCyc_GHGE_2128_MONOMER